Glycolysis / Gluconeogenesis;Carbon fixation in an organism or community that the file does not name
Subsystem of iVcor (maureencarey/paradigm), a genome-scale metabolic model of an organism or community that the file does not name. It holds 3 reactions and 1 gene.
The model file names no subsystems; reactions are grouped by the subsystem or pathway that their identifiers have in BiGG, VMH, KEGG or MetaCyc, so a group may be only a fragment of its pathway.

1. Phosphoglycerate kinase, chloroplast (PGKhc), EC 2.7.2.3
   3-Phospho-D-glyceroyl phosphate + ADP → 3-Phospho-D-glycerate + ATP  (cytoplasm)
   Rhea 14804, 14802; KEGG R01512; MetaNetX MNXR102538

2. Phosphoglycerate kinase, flagellar (PGKfc), EC 2.7.2.3
   3-Phospho-D-glyceroyl phosphate + ADP → 3-Phospho-D-glycerate + ATP  (cytoplasm)
   Genes: VICG_02002
   Rhea 14804, 14802; KEGG R01512; MetaNetX MNXR102538

3. Phosphoglycerate kinase, mitochondrial (PGKmc), EC 2.7.2.3
   3-Phospho-D-glyceroyl phosphate + ADP → 3-Phospho-D-glycerate + ATP  (cytoplasm)
   Genes: VICG_02002
   Rhea 14804, 14802; KEGG R01512; MetaNetX MNXR102538